pyruvate fermentation to butanol I in Clostridiales bacterium
Subsystem of Generated by homology with MetaCyc database (JunGeng/Microbiota-D3), a genome-scale metabolic model of Clostridiales bacterium. It holds 7 reactions and 13 genes.

reaction | equation | compartment | EC | gene rule | PMID
RXN-161: butanol dehydrogenase;butyraldehyde reductase | butan-1-ol + NAD+ ⇌ butan-1-al + NADH + H+ | system | - | WP_008717305.1 or WP_008717344.1 or WP_008719446.1 or WP_008721288.1 or WP_025484590.1 | -
ENZRXN-201-RXN: butanal reductase;butanal reducatase;butanol dehydrogenase | butan-1-ol + NADP+ ⇌ butan-1-al + NADPH + H+ | system | 1.1.1.2 | WP_008721338.1 | -
BUTANAL-DEHYDROGENASE-RXN: butanal dehydrogenase | butan-1-al + CoA + NAD(P)+ ⇌ butanoyl-CoA + NADH-P-OR-NOP + H+ | system | 1.2.1.57 | WP_025484590.1 | -
BUTYRYL-COA-DEHYDROGENASE-RXN: butyryl-CoA dehydrogenase;butanoyl-CoA dehydrogenase | butanoyl-CoA + ETF-Oxidized + H+ ⇌ crotonyl-CoA + ETF-Reduced | system | 1.3.8.1 | WP_008722849.1 | 13130521, 13319294, 13130522, 7601336
RXN-11667: crotonyl-CoA hydratase;(S)-3-hydroxybutanoyl-CoA hydratase;crotonase;(S)-3-hydroxybutanoyl-CoA hydro-lyase (crotonoyl-CoA-forming);3-hydroxybutyryl-CoA dehydratase | (S)-3-hydroxybutanoyl-CoA ⇌ crotonyl-CoA + H2O | system | 4.2.1.150 | WP_008717321.1 or WP_083795325.1 | -
PYRUFLAVREDUCT-RXN: pyruvate synthase;pyruvate:ferredoxin oxidoreductase;pyruvate ferredoxin oxidoreductase;pyruvate-ferredoxin oxidoreductase | CoA + 2 Oxidized-ferredoxins + pyruvate ⇌ acetyl-CoA + CO2 + H+ + 2 Reduced-ferredoxins | system | 1.2.7.1 | WP_008716618.1 or WP_008718218.1 | -
ACETYL-COA-ACETYLTRANSFER-RXN: acetyl-CoA C-acetyltransferase;acetoacetyl-CoA thiolase;acetyl-CoA acetyltransferase;acetoacetyl-CoA beta-ketothiolase | 2 acetyl-CoA ⇌ acetoacetyl-CoA + CoA | system | 2.3.1.9 | WP_008720858.1 or WP_008726351.1 | -